# Cardiolipin synthase (Cardiolipin synthase (CMP-forming), Crls1, UniProt Q80ZM8) (part 3 of 23)

Organism: Mus musculus

## Reactions catalysed
PG(16:0/20:4(5Z,8Z,11Z,14Z)) + CDP-DG(20:4(5Z,8Z,11Z,14Z)/16:0) => CL(16:0/20:4(5Z,8Z,11Z,14Z)/20:4(5Z,8Z,11Z,14Z)/16:0) + Cytidine monophosphate
PG(16:0/20:4(5Z,8Z,11Z,14Z)) + CDP-DG(20:4(5Z,8Z,11Z,14Z)/16:1(9Z)) => CL(16:0/20:4(5Z,8Z,11Z,14Z)/20:4(5Z,8Z,11Z,14Z)/16:1(9Z)) + Cytidine monophosphate
PG(16:0/20:4(5Z,8Z,11Z,14Z)) + CDP-DG(20:4(5Z,8Z,11Z,14Z)/18:0) => CL(16:0/20:4(5Z,8Z,11Z,14Z)/20:4(5Z,8Z,11Z,14Z)/18:0) + Cytidine monophosphate
PG(16:0/20:4(5Z,8Z,11Z,14Z)) + CDP-DG(20:4(5Z,8Z,11Z,14Z)/18:1(11Z)) => CL(16:0/20:4(5Z,8Z,11Z,14Z)/20:4(5Z,8Z,11Z,14Z)/18:1(11Z)) + Cytidine monophosphate
PG(16:0/20:4(5Z,8Z,11Z,14Z)) + CDP-DG(20:4(5Z,8Z,11Z,14Z)/18:1(9Z)) => CL(16:0/20:4(5Z,8Z,11Z,14Z)/20:4(5Z,8Z,11Z,14Z)/18:1(9Z)) + Cytidine monophosphate
PG(16:0/20:4(5Z,8Z,11Z,14Z)) + CDP-DG(20:4(5Z,8Z,11Z,14Z)/18:2(9Z,12Z)) => CL(16:0/20:4(5Z,8Z,11Z,14Z)/20:4(5Z,8Z,11Z,14Z)/18:2(9Z,12Z)) + Cytidine monophosphate
PG(16:0/20:4(5Z,8Z,11Z,14Z)) + CDP-DG(20:4(5Z,8Z,11Z,14Z)/20:4(5Z,8Z,11Z,14Z)) => CL(16:0/20:4(5Z,8Z,11Z,14Z)/20:4(5Z,8Z,11Z,14Z)/20:4(5Z,8Z,11Z,14Z)) + Cytidine monophosphate
PG(16:0/20:4(5Z,8Z,11Z,14Z)) + CDP-DG(20:4(5Z,8Z,11Z,14Z)/22:5(4Z,7Z,10Z,13Z,16Z)) => CL(16:0/20:4(5Z,8Z,11Z,14Z)/20:4(5Z,8Z,11Z,14Z)/22:5(4Z,7Z,10Z,13Z,16Z)) + Cytidine monophosphate
PG(16:0/20:4(5Z,8Z,11Z,14Z)) + CDP-DG(20:4(5Z,8Z,11Z,14Z)/22:5(7Z,10Z,13Z,16Z,19Z)) => CL(16:0/20:4(5Z,8Z,11Z,14Z)/20:4(5Z,8Z,11Z,14Z)/22:5(7Z,10Z,13Z,16Z,19Z)) + Cytidine monophosphate
PG(16:0/20:4(5Z,8Z,11Z,14Z)) + CDP-DG(20:4(5Z,8Z,11Z,14Z)/22:6(4Z,7Z,10Z,13Z,16Z,19Z)) => CL(16:0/20:4(5Z,8Z,11Z,14Z)/20:4(5Z,8Z,11Z,14Z)/22:6(4Z,7Z,10Z,13Z,16Z,19Z)) + Cytidine monophosphate
PG(16:0/20:4(5Z,8Z,11Z,14Z)) + CDP-DG(22:5(4Z,7Z,10Z,13Z,16Z)/16:0) => CL(16:0/20:4(5Z,8Z,11Z,14Z)/22:5(4Z,7Z,10Z,13Z,16Z)/16:0) + Cytidine monophosphate
PG(16:0/20:4(5Z,8Z,11Z,14Z)) + CDP-DG(22:5(4Z,7Z,10Z,13Z,16Z)/20:4(5Z,8Z,11Z,14Z)) => CL(16:0/20:4(5Z,8Z,11Z,14Z)/22:5(4Z,7Z,10Z,13Z,16Z)/20:4(5Z,8Z,11Z,14Z)) + Cytidine monophosphate
PG(16:0/20:4(5Z,8Z,11Z,14Z)) + CDP-DG(22:5(4Z,7Z,10Z,13Z,16Z)/22:5(4Z,7Z,10Z,13Z,16Z)) => CL(16:0/20:4(5Z,8Z,11Z,14Z)/22:5(4Z,7Z,10Z,13Z,16Z)/22:5(4Z,7Z,10Z,13Z,16Z)) + Cytidine monophosphate
PG(16:0/20:4(5Z,8Z,11Z,14Z)) + CDP-DG(22:5(4Z,7Z,10Z,13Z,16Z)/22:5(7Z,10Z,13Z,16Z,19Z)) => CL(16:0/20:4(5Z,8Z,11Z,14Z)/22:5(4Z,7Z,10Z,13Z,16Z)/22:5(7Z,10Z,13Z,16Z,19Z)) + Cytidine monophosphate
PG(16:0/20:4(5Z,8Z,11Z,14Z)) + CDP-DG(22:5(7Z,10Z,13Z,16Z,19Z)/16:0) => CL(16:0/20:4(5Z,8Z,11Z,14Z)/22:5(7Z,10Z,13Z,16Z,19Z)/16:0) + Cytidine monophosphate
PG(16:0/20:4(5Z,8Z,11Z,14Z)) + CDP-DG(22:5(7Z,10Z,13Z,16Z,19Z)/20:4(5Z,8Z,11Z,14Z)) => CL(16:0/20:4(5Z,8Z,11Z,14Z)/22:5(7Z,10Z,13Z,16Z,19Z)/20:4(5Z,8Z,11Z,14Z)) + Cytidine monophosphate
PG(16:0/20:4(5Z,8Z,11Z,14Z)) + CDP-DG(22:5(7Z,10Z,13Z,16Z,19Z)/22:5(4Z,7Z,10Z,13Z,16Z)) => CL(16:0/20:4(5Z,8Z,11Z,14Z)/22:5(7Z,10Z,13Z,16Z,19Z)/22:5(4Z,7Z,10Z,13Z,16Z)) + Cytidine monophosphate
PG(16:0/20:4(5Z,8Z,11Z,14Z)) + CDP-DG(22:5(7Z,10Z,13Z,16Z,19Z)/22:5(7Z,10Z,13Z,16Z,19Z)) => CL(16:0/20:4(5Z,8Z,11Z,14Z)/22:5(7Z,10Z,13Z,16Z,19Z)/22:5(7Z,10Z,13Z,16Z,19Z)) + Cytidine monophosphate
PG(16:0/20:4(5Z,8Z,11Z,14Z)) + CDP-DG(22:6(4Z,7Z,10Z,13Z,16Z,19Z)/16:0) => CL(16:0/20:4(5Z,8Z,11Z,14Z)/22:6(4Z,7Z,10Z,13Z,16Z,19Z)/16:0) + Cytidine monophosphate
PG(16:0/20:4(5Z,8Z,11Z,14Z)) + CDP-DG(22:6(4Z,7Z,10Z,13Z,16Z,19Z)/20:4(5Z,8Z,11Z,14Z)) => CL(16:0/20:4(5Z,8Z,11Z,14Z)/22:6(4Z,7Z,10Z,13Z,16Z,19Z)/20:4(5Z,8Z,11Z,14Z)) + Cytidine monophosphate
PG(16:0/20:4(5Z,8Z,11Z,14Z)) + CDP-DG(22:6(4Z,7Z,10Z,13Z,16Z,19Z)/22:6(4Z,7Z,10Z,13Z,16Z,19Z)) => CL(16:0/20:4(5Z,8Z,11Z,14Z)/22:6(4Z,7Z,10Z,13Z,16Z,19Z)/22:6(4Z,7Z,10Z,13Z,16Z,19Z)) + Cytidine monophosphate
PG(16:0/22:5(4Z,7Z,10Z,13Z,16Z)) + CDP-DG(16:0/22:5(4Z,7Z,10Z,13Z,16Z)) => CL(16:0/22:5(4Z,7Z,10Z,13Z,16Z)/16:0/22:5(4Z,7Z,10Z,13Z,16Z)) + Cytidine monophosphate
PG(16:0/22:5(4Z,7Z,10Z,13Z,16Z)) + CDP-DG(16:0/22:5(7Z,10Z,13Z,16Z,19Z)) => CL(16:0/22:5(4Z,7Z,10Z,13Z,16Z)/16:0/22:5(7Z,10Z,13Z,16Z,19Z)) + Cytidine monophosphate
PG(16:0/22:5(4Z,7Z,10Z,13Z,16Z)) + CDP-DG(16:0/22:6(4Z,7Z,10Z,13Z,16Z,19Z)) => CL(16:0/22:5(4Z,7Z,10Z,13Z,16Z)/16:0/22:6(4Z,7Z,10Z,13Z,16Z,19Z)) + Cytidine monophosphate
PG(16:0/22:5(4Z,7Z,10Z,13Z,16Z)) + CDP-DG(16:1(9Z)/16:0) => CL(16:0/22:5(4Z,7Z,10Z,13Z,16Z)/16:1(9Z)/16:0) + Cytidine monophosphate
PG(16:0/22:5(4Z,7Z,10Z,13Z,16Z)) + CDP-DG(16:1(9Z)/16:1(9Z)) => CL(16:0/22:5(4Z,7Z,10Z,13Z,16Z)/16:1(9Z)/16:1(9Z)) + Cytidine monophosphate
PG(16:0/22:5(4Z,7Z,10Z,13Z,16Z)) + CDP-DG(16:1(9Z)/22:5(4Z,7Z,10Z,13Z,16Z)) => CL(16:0/22:5(4Z,7Z,10Z,13Z,16Z)/16:1(9Z)/22:5(4Z,7Z,10Z,13Z,16Z)) + Cytidine monophosphate
PG(16:0/22:5(4Z,7Z,10Z,13Z,16Z)) + CDP-DG(16:1(9Z)/22:5(7Z,10Z,13Z,16Z,19Z)) => CL(16:0/22:5(4Z,7Z,10Z,13Z,16Z)/16:1(9Z)/22:5(7Z,10Z,13Z,16Z,19Z)) + Cytidine monophosphate
PG(16:0/22:5(4Z,7Z,10Z,13Z,16Z)) + CDP-DG(18:0/16:0) => CL(16:0/22:5(4Z,7Z,10Z,13Z,16Z)/18:0/16:0) + Cytidine monophosphate
PG(16:0/22:5(4Z,7Z,10Z,13Z,16Z)) + CDP-DG(18:0/18:0) => CL(16:0/22:5(4Z,7Z,10Z,13Z,16Z)/18:0/18:0) + Cytidine monophosphate
PG(16:0/22:5(4Z,7Z,10Z,13Z,16Z)) + CDP-DG(18:0/22:5(4Z,7Z,10Z,13Z,16Z)) => CL(16:0/22:5(4Z,7Z,10Z,13Z,16Z)/18:0/22:5(4Z,7Z,10Z,13Z,16Z)) + Cytidine monophosphate
PG(16:0/22:5(4Z,7Z,10Z,13Z,16Z)) + CDP-DG(18:0/22:5(7Z,10Z,13Z,16Z,19Z)) => CL(16:0/22:5(4Z,7Z,10Z,13Z,16Z)/18:0/22:5(7Z,10Z,13Z,16Z,19Z)) + Cytidine monophosphate
PG(16:0/22:5(4Z,7Z,10Z,13Z,16Z)) + CDP-DG(18:1(11Z)/16:0) => CL(16:0/22:5(4Z,7Z,10Z,13Z,16Z)/18:1(11Z)/16:0) + Cytidine monophosphate
PG(16:0/22:5(4Z,7Z,10Z,13Z,16Z)) + CDP-DG(18:1(11Z)/18:1(11Z)) => CL(16:0/22:5(4Z,7Z,10Z,13Z,16Z)/18:1(11Z)/18:1(11Z)) + Cytidine monophosphate
PG(16:0/22:5(4Z,7Z,10Z,13Z,16Z)) + CDP-DG(18:1(11Z)/18:1(9Z)) => CL(16:0/22:5(4Z,7Z,10Z,13Z,16Z)/18:1(11Z)/18:1(9Z)) + Cytidine monophosphate
PG(16:0/22:5(4Z,7Z,10Z,13Z,16Z)) + CDP-DG(18:1(11Z)/22:5(4Z,7Z,10Z,13Z,16Z)) => CL(16:0/22:5(4Z,7Z,10Z,13Z,16Z)/18:1(11Z)/22:5(4Z,7Z,10Z,13Z,16Z)) + Cytidine monophosphate
PG(16:0/22:5(4Z,7Z,10Z,13Z,16Z)) + CDP-DG(18:1(11Z)/22:5(7Z,10Z,13Z,16Z,19Z)) => CL(16:0/22:5(4Z,7Z,10Z,13Z,16Z)/18:1(11Z)/22:5(7Z,10Z,13Z,16Z,19Z)) + Cytidine monophosphate
PG(16:0/22:5(4Z,7Z,10Z,13Z,16Z)) + CDP-DG(18:1(9Z)/16:0) => CL(16:0/22:5(4Z,7Z,10Z,13Z,16Z)/18:1(9Z)/16:0) + Cytidine monophosphate
PG(16:0/22:5(4Z,7Z,10Z,13Z,16Z)) + CDP-DG(18:1(9Z)/18:1(11Z)) => CL(16:0/22:5(4Z,7Z,10Z,13Z,16Z)/18:1(9Z)/18:1(11Z)) + Cytidine monophosphate
PG(16:0/22:5(4Z,7Z,10Z,13Z,16Z)) + CDP-DG(18:1(9Z)/18:1(9Z)) => CL(16:0/22:5(4Z,7Z,10Z,13Z,16Z)/18:1(9Z)/18:1(9Z)) + Cytidine monophosphate
PG(16:0/22:5(4Z,7Z,10Z,13Z,16Z)) + CDP-DG(18:1(9Z)/22:5(4Z,7Z,10Z,13Z,16Z)) => CL(16:0/22:5(4Z,7Z,10Z,13Z,16Z)/18:1(9Z)/22:5(4Z,7Z,10Z,13Z,16Z)) + Cytidine monophosphate
PG(16:0/22:5(4Z,7Z,10Z,13Z,16Z)) + CDP-DG(18:1(9Z)/22:5(7Z,10Z,13Z,16Z,19Z)) => CL(16:0/22:5(4Z,7Z,10Z,13Z,16Z)/18:1(9Z)/22:5(7Z,10Z,13Z,16Z,19Z)) + Cytidine monophosphate
PG(16:0/22:5(4Z,7Z,10Z,13Z,16Z)) + CDP-DG(18:2(9Z,12Z)/16:0) => CL(16:0/22:5(4Z,7Z,10Z,13Z,16Z)/18:2(9Z,12Z)/16:0) + Cytidine monophosphate
PG(16:0/22:5(4Z,7Z,10Z,13Z,16Z)) + CDP-DG(18:2(9Z,12Z)/18:2(9Z,12Z)) => CL(16:0/22:5(4Z,7Z,10Z,13Z,16Z)/18:2(9Z,12Z)/18:2(9Z,12Z)) + Cytidine monophosphate
PG(16:0/22:5(4Z,7Z,10Z,13Z,16Z)) + CDP-DG(18:2(9Z,12Z)/22:5(4Z,7Z,10Z,13Z,16Z)) => CL(16:0/22:5(4Z,7Z,10Z,13Z,16Z)/18:2(9Z,12Z)/22:5(4Z,7Z,10Z,13Z,16Z)) + Cytidine monophosphate
PG(16:0/22:5(4Z,7Z,10Z,13Z,16Z)) + CDP-DG(18:2(9Z,12Z)/22:5(7Z,10Z,13Z,16Z,19Z)) => CL(16:0/22:5(4Z,7Z,10Z,13Z,16Z)/18:2(9Z,12Z)/22:5(7Z,10Z,13Z,16Z,19Z)) + Cytidine monophosphate
PG(16:0/22:5(4Z,7Z,10Z,13Z,16Z)) + CDP-DG(20:4(5Z,8Z,11Z,14Z)/16:0) => CL(16:0/22:5(4Z,7Z,10Z,13Z,16Z)/20:4(5Z,8Z,11Z,14Z)/16:0) + Cytidine monophosphate
PG(16:0/22:5(4Z,7Z,10Z,13Z,16Z)) + CDP-DG(20:4(5Z,8Z,11Z,14Z)/20:4(5Z,8Z,11Z,14Z)) => CL(16:0/22:5(4Z,7Z,10Z,13Z,16Z)/20:4(5Z,8Z,11Z,14Z)/20:4(5Z,8Z,11Z,14Z)) + Cytidine monophosphate
PG(16:0/22:5(4Z,7Z,10Z,13Z,16Z)) + CDP-DG(20:4(5Z,8Z,11Z,14Z)/22:5(4Z,7Z,10Z,13Z,16Z)) => CL(16:0/22:5(4Z,7Z,10Z,13Z,16Z)/20:4(5Z,8Z,11Z,14Z)/22:5(4Z,7Z,10Z,13Z,16Z)) + Cytidine monophosphate
PG(16:0/22:5(4Z,7Z,10Z,13Z,16Z)) + CDP-DG(20:4(5Z,8Z,11Z,14Z)/22:5(7Z,10Z,13Z,16Z,19Z)) => CL(16:0/22:5(4Z,7Z,10Z,13Z,16Z)/20:4(5Z,8Z,11Z,14Z)/22:5(7Z,10Z,13Z,16Z,19Z)) + Cytidine monophosphate
PG(16:0/22:5(4Z,7Z,10Z,13Z,16Z)) + CDP-DG(22:5(4Z,7Z,10Z,13Z,16Z)/16:0) => CL(16:0/22:5(4Z,7Z,10Z,13Z,16Z)/22:5(4Z,7Z,10Z,13Z,16Z)/16:0) + Cytidine monophosphate
PG(16:0/22:5(4Z,7Z,10Z,13Z,16Z)) + CDP-DG(22:5(4Z,7Z,10Z,13Z,16Z)/16:1(9Z)) => CL(16:0/22:5(4Z,7Z,10Z,13Z,16Z)/22:5(4Z,7Z,10Z,13Z,16Z)/16:1(9Z)) + Cytidine monophosphate
PG(16:0/22:5(4Z,7Z,10Z,13Z,16Z)) + CDP-DG(22:5(4Z,7Z,10Z,13Z,16Z)/18:0) => CL(16:0/22:5(4Z,7Z,10Z,13Z,16Z)/22:5(4Z,7Z,10Z,13Z,16Z)/18:0) + Cytidine monophosphate
PG(16:0/22:5(4Z,7Z,10Z,13Z,16Z)) + CDP-DG(22:5(4Z,7Z,10Z,13Z,16Z)/18:1(11Z)) => CL(16:0/22:5(4Z,7Z,10Z,13Z,16Z)/22:5(4Z,7Z,10Z,13Z,16Z)/18:1(11Z)) + Cytidine monophosphate
PG(16:0/22:5(4Z,7Z,10Z,13Z,16Z)) + CDP-DG(22:5(4Z,7Z,10Z,13Z,16Z)/18:1(9Z)) => CL(16:0/22:5(4Z,7Z,10Z,13Z,16Z)/22:5(4Z,7Z,10Z,13Z,16Z)/18:1(9Z)) + Cytidine monophosphate
PG(16:0/22:5(4Z,7Z,10Z,13Z,16Z)) + CDP-DG(22:5(4Z,7Z,10Z,13Z,16Z)/18:2(9Z,12Z)) => CL(16:0/22:5(4Z,7Z,10Z,13Z,16Z)/22:5(4Z,7Z,10Z,13Z,16Z)/18:2(9Z,12Z)) + Cytidine monophosphate
PG(16:0/22:5(4Z,7Z,10Z,13Z,16Z)) + CDP-DG(22:5(4Z,7Z,10Z,13Z,16Z)/20:4(5Z,8Z,11Z,14Z)) => CL(16:0/22:5(4Z,7Z,10Z,13Z,16Z)/22:5(4Z,7Z,10Z,13Z,16Z)/20:4(5Z,8Z,11Z,14Z)) + Cytidine monophosphate
PG(16:0/22:5(4Z,7Z,10Z,13Z,16Z)) + CDP-DG(22:5(4Z,7Z,10Z,13Z,16Z)/22:5(4Z,7Z,10Z,13Z,16Z)) => CL(16:0/22:5(4Z,7Z,10Z,13Z,16Z)/22:5(4Z,7Z,10Z,13Z,16Z)/22:5(4Z,7Z,10Z,13Z,16Z)) + Cytidine monophosphate
PG(16:0/22:5(4Z,7Z,10Z,13Z,16Z)) + CDP-DG(22:5(4Z,7Z,10Z,13Z,16Z)/22:5(7Z,10Z,13Z,16Z,19Z)) => CL(16:0/22:5(4Z,7Z,10Z,13Z,16Z)/22:5(4Z,7Z,10Z,13Z,16Z)/22:5(7Z,10Z,13Z,16Z,19Z)) + Cytidine monophosphate
PG(16:0/22:5(4Z,7Z,10Z,13Z,16Z)) + CDP-DG(22:5(4Z,7Z,10Z,13Z,16Z)/22:6(4Z,7Z,10Z,13Z,16Z,19Z)) => CL(16:0/22:5(4Z,7Z,10Z,13Z,16Z)/22:5(4Z,7Z,10Z,13Z,16Z)/22:6(4Z,7Z,10Z,13Z,16Z,19Z)) + Cytidine monophosphate
PG(16:0/22:5(4Z,7Z,10Z,13Z,16Z)) + CDP-DG(22:5(7Z,10Z,13Z,16Z,19Z)/16:0) => CL(16:0/22:5(4Z,7Z,10Z,13Z,16Z)/22:5(7Z,10Z,13Z,16Z,19Z)/16:0) + Cytidine monophosphate
PG(16:0/22:5(4Z,7Z,10Z,13Z,16Z)) + CDP-DG(22:5(7Z,10Z,13Z,16Z,19Z)/16:1(9Z)) => CL(16:0/22:5(4Z,7Z,10Z,13Z,16Z)/22:5(7Z,10Z,13Z,16Z,19Z)/16:1(9Z)) + Cytidine monophosphate
PG(16:0/22:5(4Z,7Z,10Z,13Z,16Z)) + CDP-DG(22:5(7Z,10Z,13Z,16Z,19Z)/18:0) => CL(16:0/22:5(4Z,7Z,10Z,13Z,16Z)/22:5(7Z,10Z,13Z,16Z,19Z)/18:0) + Cytidine monophosphate
PG(16:0/22:5(4Z,7Z,10Z,13Z,16Z)) + CDP-DG(22:5(7Z,10Z,13Z,16Z,19Z)/18:1(11Z)) => CL(16:0/22:5(4Z,7Z,10Z,13Z,16Z)/22:5(7Z,10Z,13Z,16Z,19Z)/18:1(11Z)) + Cytidine monophosphate
PG(16:0/22:5(4Z,7Z,10Z,13Z,16Z)) + CDP-DG(22:5(7Z,10Z,13Z,16Z,19Z)/18:1(9Z)) => CL(16:0/22:5(4Z,7Z,10Z,13Z,16Z)/22:5(7Z,10Z,13Z,16Z,19Z)/18:1(9Z)) + Cytidine monophosphate
PG(16:0/22:5(4Z,7Z,10Z,13Z,16Z)) + CDP-DG(22:5(7Z,10Z,13Z,16Z,19Z)/18:2(9Z,12Z)) => CL(16:0/22:5(4Z,7Z,10Z,13Z,16Z)/22:5(7Z,10Z,13Z,16Z,19Z)/18:2(9Z,12Z)) + Cytidine monophosphate
PG(16:0/22:5(4Z,7Z,10Z,13Z,16Z)) + CDP-DG(22:5(7Z,10Z,13Z,16Z,19Z)/20:4(5Z,8Z,11Z,14Z)) => CL(16:0/22:5(4Z,7Z,10Z,13Z,16Z)/22:5(7Z,10Z,13Z,16Z,19Z)/20:4(5Z,8Z,11Z,14Z)) + Cytidine monophosphate
PG(16:0/22:5(4Z,7Z,10Z,13Z,16Z)) + CDP-DG(22:5(7Z,10Z,13Z,16Z,19Z)/22:5(4Z,7Z,10Z,13Z,16Z)) => CL(16:0/22:5(4Z,7Z,10Z,13Z,16Z)/22:5(7Z,10Z,13Z,16Z,19Z)/22:5(4Z,7Z,10Z,13Z,16Z)) + Cytidine monophosphate
PG(16:0/22:5(4Z,7Z,10Z,13Z,16Z)) + CDP-DG(22:5(7Z,10Z,13Z,16Z,19Z)/22:5(7Z,10Z,13Z,16Z,19Z)) => CL(16:0/22:5(4Z,7Z,10Z,13Z,16Z)/22:5(7Z,10Z,13Z,16Z,19Z)/22:5(7Z,10Z,13Z,16Z,19Z)) + Cytidine monophosphate
PG(16:0/22:5(4Z,7Z,10Z,13Z,16Z)) + CDP-DG(22:5(7Z,10Z,13Z,16Z,19Z)/22:6(4Z,7Z,10Z,13Z,16Z,19Z)) => CL(16:0/22:5(4Z,7Z,10Z,13Z,16Z)/22:5(7Z,10Z,13Z,16Z,19Z)/22:6(4Z,7Z,10Z,13Z,16Z,19Z)) + Cytidine monophosphate
PG(16:0/22:5(4Z,7Z,10Z,13Z,16Z)) + CDP-DG(22:6(4Z,7Z,10Z,13Z,16Z,19Z)/16:0) => CL(16:0/22:5(4Z,7Z,10Z,13Z,16Z)/22:6(4Z,7Z,10Z,13Z,16Z,19Z)/16:0) + Cytidine monophosphate
PG(16:0/22:5(4Z,7Z,10Z,13Z,16Z)) + CDP-DG(22:6(4Z,7Z,10Z,13Z,16Z,19Z)/22:5(4Z,7Z,10Z,13Z,16Z)) => CL(16:0/22:5(4Z,7Z,10Z,13Z,16Z)/22:6(4Z,7Z,10Z,13Z,16Z,19Z)/22:5(4Z,7Z,10Z,13Z,16Z)) + Cytidine monophosphate
PG(16:0/22:5(4Z,7Z,10Z,13Z,16Z)) + CDP-DG(22:6(4Z,7Z,10Z,13Z,16Z,19Z)/22:5(7Z,10Z,13Z,16Z,19Z)) => CL(16:0/22:5(4Z,7Z,10Z,13Z,16Z)/22:6(4Z,7Z,10Z,13Z,16Z,19Z)/22:5(7Z,10Z,13Z,16Z,19Z)) + Cytidine monophosphate
PG(16:0/22:5(4Z,7Z,10Z,13Z,16Z)) + CDP-DG(22:6(4Z,7Z,10Z,13Z,16Z,19Z)/22:6(4Z,7Z,10Z,13Z,16Z,19Z)) => CL(16:0/22:5(4Z,7Z,10Z,13Z,16Z)/22:6(4Z,7Z,10Z,13Z,16Z,19Z)/22:6(4Z,7Z,10Z,13Z,16Z,19Z)) + Cytidine monophosphate
PG(16:0/22:5(7Z,10Z,13Z,16Z,19Z)) + CDP-DG(16:0/22:5(7Z,10Z,13Z,16Z,19Z)) => CL(16:0/22:5(7Z,10Z,13Z,16Z,19Z)/16:0/22:5(7Z,10Z,13Z,16Z,19Z)) + Cytidine monophosphate
PG(16:0/22:5(7Z,10Z,13Z,16Z,19Z)) + CDP-DG(16:0/22:6(4Z,7Z,10Z,13Z,16Z,19Z)) => CL(16:0/22:5(7Z,10Z,13Z,16Z,19Z)/16:0/22:6(4Z,7Z,10Z,13Z,16Z,19Z)) + Cytidine monophosphate
PG(16:0/22:5(7Z,10Z,13Z,16Z,19Z)) + CDP-DG(16:1(9Z)/16:0) => CL(16:0/22:5(7Z,10Z,13Z,16Z,19Z)/16:1(9Z)/16:0) + Cytidine monophosphate
PG(16:0/22:5(7Z,10Z,13Z,16Z,19Z)) + CDP-DG(16:1(9Z)/16:1(9Z)) => CL(16:0/22:5(7Z,10Z,13Z,16Z,19Z)/16:1(9Z)/16:1(9Z)) + Cytidine monophosphate
PG(16:0/22:5(7Z,10Z,13Z,16Z,19Z)) + CDP-DG(16:1(9Z)/22:5(4Z,7Z,10Z,13Z,16Z)) => CL(16:0/22:5(7Z,10Z,13Z,16Z,19Z)/16:1(9Z)/22:5(4Z,7Z,10Z,13Z,16Z)) + Cytidine monophosphate
PG(16:0/22:5(7Z,10Z,13Z,16Z,19Z)) + CDP-DG(16:1(9Z)/22:5(7Z,10Z,13Z,16Z,19Z)) => CL(16:0/22:5(7Z,10Z,13Z,16Z,19Z)/16:1(9Z)/22:5(7Z,10Z,13Z,16Z,19Z)) + Cytidine monophosphate
PG(16:0/22:5(7Z,10Z,13Z,16Z,19Z)) + CDP-DG(18:0/16:0) => CL(16:0/22:5(7Z,10Z,13Z,16Z,19Z)/18:0/16:0) + Cytidine monophosphate
PG(16:0/22:5(7Z,10Z,13Z,16Z,19Z)) + CDP-DG(18:0/18:0) => CL(16:0/22:5(7Z,10Z,13Z,16Z,19Z)/18:0/18:0) + Cytidine monophosphate
PG(16:0/22:5(7Z,10Z,13Z,16Z,19Z)) + CDP-DG(18:0/22:5(4Z,7Z,10Z,13Z,16Z)) => CL(16:0/22:5(7Z,10Z,13Z,16Z,19Z)/18:0/22:5(4Z,7Z,10Z,13Z,16Z)) + Cytidine monophosphate
PG(16:0/22:5(7Z,10Z,13Z,16Z,19Z)) + CDP-DG(18:0/22:5(7Z,10Z,13Z,16Z,19Z)) => CL(16:0/22:5(7Z,10Z,13Z,16Z,19Z)/18:0/22:5(7Z,10Z,13Z,16Z,19Z)) + Cytidine monophosphate
PG(16:0/22:5(7Z,10Z,13Z,16Z,19Z)) + CDP-DG(18:1(11Z)/16:0) => CL(16:0/22:5(7Z,10Z,13Z,16Z,19Z)/18:1(11Z)/16:0) + Cytidine monophosphate
PG(16:0/22:5(7Z,10Z,13Z,16Z,19Z)) + CDP-DG(18:1(11Z)/18:1(11Z)) => CL(16:0/22:5(7Z,10Z,13Z,16Z,19Z)/18:1(11Z)/18:1(11Z)) + Cytidine monophosphate
PG(16:0/22:5(7Z,10Z,13Z,16Z,19Z)) + CDP-DG(18:1(11Z)/18:1(9Z)) => CL(16:0/22:5(7Z,10Z,13Z,16Z,19Z)/18:1(11Z)/18:1(9Z)) + Cytidine monophosphate
PG(16:0/22:5(7Z,10Z,13Z,16Z,19Z)) + CDP-DG(18:1(11Z)/22:5(4Z,7Z,10Z,13Z,16Z)) => CL(16:0/22:5(7Z,10Z,13Z,16Z,19Z)/18:1(11Z)/22:5(4Z,7Z,10Z,13Z,16Z)) + Cytidine monophosphate
PG(16:0/22:5(7Z,10Z,13Z,16Z,19Z)) + CDP-DG(18:1(11Z)/22:5(7Z,10Z,13Z,16Z,19Z)) => CL(16:0/22:5(7Z,10Z,13Z,16Z,19Z)/18:1(11Z)/22:5(7Z,10Z,13Z,16Z,19Z)) + Cytidine monophosphate
PG(16:0/22:5(7Z,10Z,13Z,16Z,19Z)) + CDP-DG(18:1(9Z)/16:0) => CL(16:0/22:5(7Z,10Z,13Z,16Z,19Z)/18:1(9Z)/16:0) + Cytidine monophosphate
PG(16:0/22:5(7Z,10Z,13Z,16Z,19Z)) + CDP-DG(18:1(9Z)/18:1(11Z)) => CL(16:0/22:5(7Z,10Z,13Z,16Z,19Z)/18:1(9Z)/18:1(11Z)) + Cytidine monophosphate
PG(16:0/22:5(7Z,10Z,13Z,16Z,19Z)) + CDP-DG(18:1(9Z)/18:1(9Z)) => CL(16:0/22:5(7Z,10Z,13Z,16Z,19Z)/18:1(9Z)/18:1(9Z)) + Cytidine monophosphate
PG(16:0/22:5(7Z,10Z,13Z,16Z,19Z)) + CDP-DG(18:1(9Z)/22:5(4Z,7Z,10Z,13Z,16Z)) => CL(16:0/22:5(7Z,10Z,13Z,16Z,19Z)/18:1(9Z)/22:5(4Z,7Z,10Z,13Z,16Z)) + Cytidine monophosphate
PG(16:0/22:5(7Z,10Z,13Z,16Z,19Z)) + CDP-DG(18:1(9Z)/22:5(7Z,10Z,13Z,16Z,19Z)) => CL(16:0/22:5(7Z,10Z,13Z,16Z,19Z)/18:1(9Z)/22:5(7Z,10Z,13Z,16Z,19Z)) + Cytidine monophosphate
PG(16:0/22:5(7Z,10Z,13Z,16Z,19Z)) + CDP-DG(18:2(9Z,12Z)/16:0) => CL(16:0/22:5(7Z,10Z,13Z,16Z,19Z)/18:2(9Z,12Z)/16:0) + Cytidine monophosphate
PG(16:0/22:5(7Z,10Z,13Z,16Z,19Z)) + CDP-DG(18:2(9Z,12Z)/18:2(9Z,12Z)) => CL(16:0/22:5(7Z,10Z,13Z,16Z,19Z)/18:2(9Z,12Z)/18:2(9Z,12Z)) + Cytidine monophosphate
PG(16:0/22:5(7Z,10Z,13Z,16Z,19Z)) + CDP-DG(18:2(9Z,12Z)/22:5(4Z,7Z,10Z,13Z,16Z)) => CL(16:0/22:5(7Z,10Z,13Z,16Z,19Z)/18:2(9Z,12Z)/22:5(4Z,7Z,10Z,13Z,16Z)) + Cytidine monophosphate
PG(16:0/22:5(7Z,10Z,13Z,16Z,19Z)) + CDP-DG(18:2(9Z,12Z)/22:5(7Z,10Z,13Z,16Z,19Z)) => CL(16:0/22:5(7Z,10Z,13Z,16Z,19Z)/18:2(9Z,12Z)/22:5(7Z,10Z,13Z,16Z,19Z)) + Cytidine monophosphate
PG(16:0/22:5(7Z,10Z,13Z,16Z,19Z)) + CDP-DG(20:4(5Z,8Z,11Z,14Z)/16:0) => CL(16:0/22:5(7Z,10Z,13Z,16Z,19Z)/20:4(5Z,8Z,11Z,14Z)/16:0) + Cytidine monophosphate
PG(16:0/22:5(7Z,10Z,13Z,16Z,19Z)) + CDP-DG(20:4(5Z,8Z,11Z,14Z)/20:4(5Z,8Z,11Z,14Z)) => CL(16:0/22:5(7Z,10Z,13Z,16Z,19Z)/20:4(5Z,8Z,11Z,14Z)/20:4(5Z,8Z,11Z,14Z)) + Cytidine monophosphate
PG(16:0/22:5(7Z,10Z,13Z,16Z,19Z)) + CDP-DG(20:4(5Z,8Z,11Z,14Z)/22:5(4Z,7Z,10Z,13Z,16Z)) => CL(16:0/22:5(7Z,10Z,13Z,16Z,19Z)/20:4(5Z,8Z,11Z,14Z)/22:5(4Z,7Z,10Z,13Z,16Z)) + Cytidine monophosphate
PG(16:0/22:5(7Z,10Z,13Z,16Z,19Z)) + CDP-DG(20:4(5Z,8Z,11Z,14Z)/22:5(7Z,10Z,13Z,16Z,19Z)) => CL(16:0/22:5(7Z,10Z,13Z,16Z,19Z)/20:4(5Z,8Z,11Z,14Z)/22:5(7Z,10Z,13Z,16Z,19Z)) + Cytidine monophosphate
PG(16:0/22:5(7Z,10Z,13Z,16Z,19Z)) + CDP-DG(22:5(4Z,7Z,10Z,13Z,16Z)/16:0) => CL(16:0/22:5(7Z,10Z,13Z,16Z,19Z)/22:5(4Z,7Z,10Z,13Z,16Z)/16:0) + Cytidine monophosphate
PG(16:0/22:5(7Z,10Z,13Z,16Z,19Z)) + CDP-DG(22:5(4Z,7Z,10Z,13Z,16Z)/16:1(9Z)) => CL(16:0/22:5(7Z,10Z,13Z,16Z,19Z)/22:5(4Z,7Z,10Z,13Z,16Z)/16:1(9Z)) + Cytidine monophosphate
PG(16:0/22:5(7Z,10Z,13Z,16Z,19Z)) + CDP-DG(22:5(4Z,7Z,10Z,13Z,16Z)/18:0) => CL(16:0/22:5(7Z,10Z,13Z,16Z,19Z)/22:5(4Z,7Z,10Z,13Z,16Z)/18:0) + Cytidine monophosphate
PG(16:0/22:5(7Z,10Z,13Z,16Z,19Z)) + CDP-DG(22:5(4Z,7Z,10Z,13Z,16Z)/18:1(11Z)) => CL(16:0/22:5(7Z,10Z,13Z,16Z,19Z)/22:5(4Z,7Z,10Z,13Z,16Z)/18:1(11Z)) + Cytidine monophosphate
PG(16:0/22:5(7Z,10Z,13Z,16Z,19Z)) + CDP-DG(22:5(4Z,7Z,10Z,13Z,16Z)/18:1(9Z)) => CL(16:0/22:5(7Z,10Z,13Z,16Z,19Z)/22:5(4Z,7Z,10Z,13Z,16Z)/18:1(9Z)) + Cytidine monophosphate
PG(16:0/22:5(7Z,10Z,13Z,16Z,19Z)) + CDP-DG(22:5(4Z,7Z,10Z,13Z,16Z)/18:2(9Z,12Z)) => CL(16:0/22:5(7Z,10Z,13Z,16Z,19Z)/22:5(4Z,7Z,10Z,13Z,16Z)/18:2(9Z,12Z)) + Cytidine monophosphate
PG(16:0/22:5(7Z,10Z,13Z,16Z,19Z)) + CDP-DG(22:5(4Z,7Z,10Z,13Z,16Z)/20:4(5Z,8Z,11Z,14Z)) => CL(16:0/22:5(7Z,10Z,13Z,16Z,19Z)/22:5(4Z,7Z,10Z,13Z,16Z)/20:4(5Z,8Z,11Z,14Z)) + Cytidine monophosphate
PG(16:0/22:5(7Z,10Z,13Z,16Z,19Z)) + CDP-DG(22:5(4Z,7Z,10Z,13Z,16Z)/22:5(4Z,7Z,10Z,13Z,16Z)) => CL(16:0/22:5(7Z,10Z,13Z,16Z,19Z)/22:5(4Z,7Z,10Z,13Z,16Z)/22:5(4Z,7Z,10Z,13Z,16Z)) + Cytidine monophosphate
PG(16:0/22:5(7Z,10Z,13Z,16Z,19Z)) + CDP-DG(22:5(4Z,7Z,10Z,13Z,16Z)/22:5(7Z,10Z,13Z,16Z,19Z)) => CL(16:0/22:5(7Z,10Z,13Z,16Z,19Z)/22:5(4Z,7Z,10Z,13Z,16Z)/22:5(7Z,10Z,13Z,16Z,19Z)) + Cytidine monophosphate
PG(16:0/22:5(7Z,10Z,13Z,16Z,19Z)) + CDP-DG(22:5(4Z,7Z,10Z,13Z,16Z)/22:6(4Z,7Z,10Z,13Z,16Z,19Z)) => CL(16:0/22:5(7Z,10Z,13Z,16Z,19Z)/22:5(4Z,7Z,10Z,13Z,16Z)/22:6(4Z,7Z,10Z,13Z,16Z,19Z)) + Cytidine monophosphate
PG(16:0/22:5(7Z,10Z,13Z,16Z,19Z)) + CDP-DG(22:5(7Z,10Z,13Z,16Z,19Z)/16:0) => CL(16:0/22:5(7Z,10Z,13Z,16Z,19Z)/22:5(7Z,10Z,13Z,16Z,19Z)/16:0) + Cytidine monophosphate
PG(16:0/22:5(7Z,10Z,13Z,16Z,19Z)) + CDP-DG(22:5(7Z,10Z,13Z,16Z,19Z)/16:1(9Z)) => CL(16:0/22:5(7Z,10Z,13Z,16Z,19Z)/22:5(7Z,10Z,13Z,16Z,19Z)/16:1(9Z)) + Cytidine monophosphate
PG(16:0/22:5(7Z,10Z,13Z,16Z,19Z)) + CDP-DG(22:5(7Z,10Z,13Z,16Z,19Z)/18:0) => CL(16:0/22:5(7Z,10Z,13Z,16Z,19Z)/22:5(7Z,10Z,13Z,16Z,19Z)/18:0) + Cytidine monophosphate
PG(16:0/22:5(7Z,10Z,13Z,16Z,19Z)) + CDP-DG(22:5(7Z,10Z,13Z,16Z,19Z)/18:1(11Z)) => CL(16:0/22:5(7Z,10Z,13Z,16Z,19Z)/22:5(7Z,10Z,13Z,16Z,19Z)/18:1(11Z)) + Cytidine monophosphate
PG(16:0/22:5(7Z,10Z,13Z,16Z,19Z)) + CDP-DG(22:5(7Z,10Z,13Z,16Z,19Z)/18:1(9Z)) => CL(16:0/22:5(7Z,10Z,13Z,16Z,19Z)/22:5(7Z,10Z,13Z,16Z,19Z)/18:1(9Z)) + Cytidine monophosphate
PG(16:0/22:5(7Z,10Z,13Z,16Z,19Z)) + CDP-DG(22:5(7Z,10Z,13Z,16Z,19Z)/18:2(9Z,12Z)) => CL(16:0/22:5(7Z,10Z,13Z,16Z,19Z)/22:5(7Z,10Z,13Z,16Z,19Z)/18:2(9Z,12Z)) + Cytidine monophosphate
PG(16:0/22:5(7Z,10Z,13Z,16Z,19Z)) + CDP-DG(22:5(7Z,10Z,13Z,16Z,19Z)/20:4(5Z,8Z,11Z,14Z)) => CL(16:0/22:5(7Z,10Z,13Z,16Z,19Z)/22:5(7Z,10Z,13Z,16Z,19Z)/20:4(5Z,8Z,11Z,14Z)) + Cytidine monophosphate
PG(16:0/22:5(7Z,10Z,13Z,16Z,19Z)) + CDP-DG(22:5(7Z,10Z,13Z,16Z,19Z)/22:5(4Z,7Z,10Z,13Z,16Z)) => CL(16:0/22:5(7Z,10Z,13Z,16Z,19Z)/22:5(7Z,10Z,13Z,16Z,19Z)/22:5(4Z,7Z,10Z,13Z,16Z)) + Cytidine monophosphate
PG(16:0/22:5(7Z,10Z,13Z,16Z,19Z)) + CDP-DG(22:5(7Z,10Z,13Z,16Z,19Z)/22:5(7Z,10Z,13Z,16Z,19Z)) => CL(16:0/22:5(7Z,10Z,13Z,16Z,19Z)/22:5(7Z,10Z,13Z,16Z,19Z)/22:5(7Z,10Z,13Z,16Z,19Z)) + Cytidine monophosphate
PG(16:0/22:5(7Z,10Z,13Z,16Z,19Z)) + CDP-DG(22:5(7Z,10Z,13Z,16Z,19Z)/22:6(4Z,7Z,10Z,13Z,16Z,19Z)) => CL(16:0/22:5(7Z,10Z,13Z,16Z,19Z)/22:5(7Z,10Z,13Z,16Z,19Z)/22:6(4Z,7Z,10Z,13Z,16Z,19Z)) + Cytidine monophosphate
PG(16:0/22:5(7Z,10Z,13Z,16Z,19Z)) + CDP-DG(22:6(4Z,7Z,10Z,13Z,16Z,19Z)/16:0) => CL(16:0/22:5(7Z,10Z,13Z,16Z,19Z)/22:6(4Z,7Z,10Z,13Z,16Z,19Z)/16:0) + Cytidine monophosphate
PG(16:0/22:5(7Z,10Z,13Z,16Z,19Z)) + CDP-DG(22:6(4Z,7Z,10Z,13Z,16Z,19Z)/22:5(4Z,7Z,10Z,13Z,16Z)) => CL(16:0/22:5(7Z,10Z,13Z,16Z,19Z)/22:6(4Z,7Z,10Z,13Z,16Z,19Z)/22:5(4Z,7Z,10Z,13Z,16Z)) + Cytidine monophosphate
PG(16:0/22:5(7Z,10Z,13Z,16Z,19Z)) + CDP-DG(22:6(4Z,7Z,10Z,13Z,16Z,19Z)/22:5(7Z,10Z,13Z,16Z,19Z)) => CL(16:0/22:5(7Z,10Z,13Z,16Z,19Z)/22:6(4Z,7Z,10Z,13Z,16Z,19Z)/22:5(7Z,10Z,13Z,16Z,19Z)) + Cytidine monophosphate
PG(16:0/22:5(7Z,10Z,13Z,16Z,19Z)) + CDP-DG(22:6(4Z,7Z,10Z,13Z,16Z,19Z)/22:6(4Z,7Z,10Z,13Z,16Z,19Z)) => CL(16:0/22:5(7Z,10Z,13Z,16Z,19Z)/22:6(4Z,7Z,10Z,13Z,16Z,19Z)/22:6(4Z,7Z,10Z,13Z,16Z,19Z)) + Cytidine monophosphate
PG(16:0/22:6(4Z,7Z,10Z,13Z,16Z,19Z)) + CDP-DG(16:0/22:6(4Z,7Z,10Z,13Z,16Z,19Z)) => CL(16:0/22:6(4Z,7Z,10Z,13Z,16Z,19Z)/16:0/22:6(4Z,7Z,10Z,13Z,16Z,19Z)) + Cytidine monophosphate
PG(16:0/22:6(4Z,7Z,10Z,13Z,16Z,19Z)) + CDP-DG(16:1(9Z)/16:0) => CL(16:0/22:6(4Z,7Z,10Z,13Z,16Z,19Z)/16:1(9Z)/16:0) + Cytidine monophosphate
PG(16:0/22:6(4Z,7Z,10Z,13Z,16Z,19Z)) + CDP-DG(16:1(9Z)/16:1(9Z)) => CL(16:0/22:6(4Z,7Z,10Z,13Z,16Z,19Z)/16:1(9Z)/16:1(9Z)) + Cytidine monophosphate
PG(16:0/22:6(4Z,7Z,10Z,13Z,16Z,19Z)) + CDP-DG(16:1(9Z)/22:6(4Z,7Z,10Z,13Z,16Z,19Z)) => CL(16:0/22:6(4Z,7Z,10Z,13Z,16Z,19Z)/16:1(9Z)/22:6(4Z,7Z,10Z,13Z,16Z,19Z)) + Cytidine monophosphate
PG(16:0/22:6(4Z,7Z,10Z,13Z,16Z,19Z)) + CDP-DG(18:0/16:0) => CL(16:0/22:6(4Z,7Z,10Z,13Z,16Z,19Z)/18:0/16:0) + Cytidine monophosphate
PG(16:0/22:6(4Z,7Z,10Z,13Z,16Z,19Z)) + CDP-DG(18:0/18:0) => CL(16:0/22:6(4Z,7Z,10Z,13Z,16Z,19Z)/18:0/18:0) + Cytidine monophosphate
PG(16:0/22:6(4Z,7Z,10Z,13Z,16Z,19Z)) + CDP-DG(18:0/22:6(4Z,7Z,10Z,13Z,16Z,19Z)) => CL(16:0/22:6(4Z,7Z,10Z,13Z,16Z,19Z)/18:0/22:6(4Z,7Z,10Z,13Z,16Z,19Z)) + Cytidine monophosphate
PG(16:0/22:6(4Z,7Z,10Z,13Z,16Z,19Z)) + CDP-DG(18:1(11Z)/16:0) => CL(16:0/22:6(4Z,7Z,10Z,13Z,16Z,19Z)/18:1(11Z)/16:0) + Cytidine monophosphate
PG(16:0/22:6(4Z,7Z,10Z,13Z,16Z,19Z)) + CDP-DG(18:1(11Z)/18:1(11Z)) => CL(16:0/22:6(4Z,7Z,10Z,13Z,16Z,19Z)/18:1(11Z)/18:1(11Z)) + Cytidine monophosphate
PG(16:0/22:6(4Z,7Z,10Z,13Z,16Z,19Z)) + CDP-DG(18:1(11Z)/18:1(9Z)) => CL(16:0/22:6(4Z,7Z,10Z,13Z,16Z,19Z)/18:1(11Z)/18:1(9Z)) + Cytidine monophosphate
PG(16:0/22:6(4Z,7Z,10Z,13Z,16Z,19Z)) + CDP-DG(18:1(11Z)/22:6(4Z,7Z,10Z,13Z,16Z,19Z)) => CL(16:0/22:6(4Z,7Z,10Z,13Z,16Z,19Z)/18:1(11Z)/22:6(4Z,7Z,10Z,13Z,16Z,19Z)) + Cytidine monophosphate
PG(16:0/22:6(4Z,7Z,10Z,13Z,16Z,19Z)) + CDP-DG(18:1(9Z)/16:0) => CL(16:0/22:6(4Z,7Z,10Z,13Z,16Z,19Z)/18:1(9Z)/16:0) + Cytidine monophosphate
PG(16:0/22:6(4Z,7Z,10Z,13Z,16Z,19Z)) + CDP-DG(18:1(9Z)/18:1(11Z)) => CL(16:0/22:6(4Z,7Z,10Z,13Z,16Z,19Z)/18:1(9Z)/18:1(11Z)) + Cytidine monophosphate